One subsystem of KBase model GCF_000009125.1, a genome-scale metabolic model of Ralstonia pseudosolanacearum GMI1000: 3 reactions and 1 gene.
The model file names no subsystems; reactions are grouped by the subsystem or pathway that their identifiers have in BiGG, VMH, KEGG or MetaCyc, so a group may be only a fragment of its pathway.

1. Geranylgeranyl-diphosphate:geranylgeranyl-diphosphate geranylgeranyltransferase, EC 2.5.1.32, 2.5.1.99
   2 Geranylgeranyl diphosphate => PPi + H+ + Prephytoene diphosphate  (cytosol)
   Genes: RS_RS08325

2. prephytoene diphosphate:geranylgeranyl-diphosphate geranylgeranyltransferase, EC 2.5.1.32
   Prephytoene diphosphate => PPi + H+ + 15-cis-Phytoene  (cytosol)
   Genes: RS_RS08325

3. prephytoene diphosphate:geranylgeranyl-diphosphate geranylgeranyltransferase, EC 2.5.1.32
   Prephytoene diphosphate => PPi + H+ + Phytoene  (cytosol)
   Genes: RS_RS08325

Subsystem: Carotenoid biosynthesis